One subsystem of HepG2 (SysBioChalmers/EnzymeConstrained_humanModels), a genome-scale metabolic model of an organism or community that the file does not name: 17 reactions and 53 genes.

1. HMR_4426, EC 2.3.1.88
   acetylcarnosine + CoA <=> acetyl-CoA + carnosine  (cytosol)
   Genes: NAA10 or NAA60 or NAA30 or NAA11 or NAA15 or NAA20

2. HMR_5338, EC 2.3.1.199
   acetyl-CoA + S-[2-carboxy-1-(1H-imidazol-4-yl)ethyl]-L-cysteine => CoA + N-acetyl-S-[2-carboxy-1-(1H-imidazol-4-yl)ethyl]-L-cysteine  (cytosol)
   Genes: ELOVL5 or ELOVL1 or ELOVL4 or ELOVL3 or ELOVL7 or ELOVL6 or ELOVL2

3. HMR_5339, EC 3.5.1.-
   H2O + N-acetyl-S-[2-carboxy-1-(1H-imidazol-4-yl)ethyl]-L-cysteine <=> acetate + S-[2-carboxy-1-(1H-imidazol-4-yl)ethyl]-L-cysteine  (cytosol)
   Genes: SIRT2 or SIRT6 or ACER3 or SIRT1 or SIRT5 or OARD1 or ACY3 or MACROD1 or NAAA or SIRT3 or WDYHV1 or NTAN1 or MACROD2 or SIRT7

4. HMR_5336, EC 3.5.1.-
   2 H+ + H2O + S-[2-carboxy-1-(1H-imidazol-4-yl)ethyl]glutathione <=> glutamate + glycine + S-[2-carboxy-1-(1H-imidazol-4-yl)ethyl]-L-cysteine  (cytosol)
   Genes: SIRT2 or SIRT6 or ACER3 or SIRT1 or SIRT5 or OARD1 or ACY3 or MACROD1 or NAAA or SIRT3 or WDYHV1 or NTAN1 or MACROD2 or SIRT7

5. HMR_4658, EC 2.1.2.5
   5-formiminotetrahydrofolate + glutamate <=> N-formimino-L-glutamate + THF  (cytosol)
   Genes: FTCD

6. HMR_5340, EC 3.5.1.-
   H+ + H2O + S-[2-carboxy-1-(1H-imidazol-4-yl)ethyl]-L-cysteine => NH4+ + S-[2-carboxy-1-(1H-imidazol-4-yl)ethyl]-3-thiolactate  (cytosol)
   Genes: SIRT2 or SIRT6 or ACER3 or SIRT1 or SIRT5 or OARD1 or ACY3 or MACROD1 or NAAA or SIRT3 or WDYHV1 or NTAN1 or MACROD2 or SIRT7

7. HMR_4428, EC 4.1.1.22, 4.1.1.28
   histidine => CO2 + histamine  (cytosol)
   Genes: DDC or HDC

8. HMR_4429, EC 2.1.1.8
   histamine + SAM => N-methylhistamine + SAH  (cytosol)
   Genes: HNMT

9. HMR_4430, EC 1.4.3.4
   H2O + N-methylhistamine + O2 => H2O2 + methylimidazole-acetaldehyde + NH3  (cytosol)
   Genes: AOC1 or MAOB or AOC3 or AOC2 or MAOA

10. HMR_4431, EC 1.2.1.5
   H2O + methylimidazole-acetaldehyde + NAD+ => H+ + methylimidazoleacetic acid + NADH  (cytosol)
   Genes: ALDH3B1 or ALDH3A1 or ALDH3B2 or ALDH1A3

11. HMR_8783, EC 1.4.3.6, 1.4.3.21, 1.4.3.22
   H2O + histamine + O2 => H2O2 + imidazole-4-acetaldehyde + NH3  (cytosol)
   Genes: AOC1 or AOC3 or AOC2

12. HMR_8784, EC 1.2.1.3
   H2O + imidazole-4-acetaldehyde + NAD+ => H+ + imidazole-4-acetate + NADH  (cytosol)
   Genes: ALDH3A2 or ALDH2 or ALDH1B1 or ALDH9A1 or ALDH7A1

13. HMR_4437, EC 4.3.1.3
   histidine => NH3 + urocanate  (cytosol)
   Genes: HAL

14. HMR_4712, EC 4.2.1.49
   H2O + urocanate => 4-imidazolone-5-propanoate  (cytosol)
   Genes: UROC1

15. HMR_4660, EC 3.5.2.7
   4-imidazolone-5-propanoate + H2O => N-formimino-L-glutamate  (cytosol)
   Genes: AMDHD1

16. HMR_5337, EC 2.5.1.-
   GSH + urocanate <=> S-[2-carboxy-1-(1H-imidazol-4-yl)ethyl]glutathione  (cytosol)
   Genes: COX10 or ARID4B or DHDDS or UBIAD1 or TRMT12

17. HMR_8786, EC 1.2.1.4, 1.2.1.5
   H2O + imidazole-4-acetaldehyde + NAD+ => H+ + imidazole-4-acetate + NADH  (mitochondria)
   Genes: ALDH2 or ALDH1B1 or ALDH7A1

Genes: NAA10, NAA60, NAA30, NAA11, NAA15, NAA20, DDC, HDC, HNMT, AOC1, MAOB, AOC3, AOC2, MAOA, ALDH3B1, ALDH3A1, ALDH3B2, ALDH1A3, HAL, FTCD, AMDHD1, UROC1, SIRT2, SIRT6, ACER3, SIRT1, SIRT5, OARD1, ACY3, MACROD1, NAAA, SIRT3, WDYHV1, NTAN1, MACROD2, SIRT7, COX10, ARID4B, DHDDS, UBIAD1, TRMT12, ELOVL5, ELOVL1, ELOVL4, ELOVL3, ELOVL7, ELOVL6, ELOVL2, ALDH3A2, ALDH2, ALDH1B1, ALDH9A1, ALDH7A1

Subsystem: Histidine metabolism